Metabolic pathways - Pseudorhodobacter turbinis (part 4 of 8)
KEGG pathway pseb01100
Organism: Pseudorhodobacter turbinis (Prokaryotes > Bacteria > Alphaproteobacteria > Pseudorhodobacter)
Genes are placed on KEGG's reference pathway by orthology. The organism may not use every step.

## Histidine biosynthesis, PRPP => histidine (module M00026, partly present)
Step 2: 1-(5-Phospho-D-ribosyl)-ATP <=> Phosphoribosyl-AMP. 1-(5-Phospho-D-ribosyl)-ATP + H2O <=> Phosphoribosyl-AMP + Diphosphate (R04035, EC 3.6.1.31). Catalysed by phosphoribosyl-ATP pyrophosphohydrolase: EOK75_15580.
Step 3: Phosphoribosyl-AMP <=> 5-(5-Phospho-D-ribosylaminoformimino)-1-(5-phosphoribosyl)-imidazole-4-carboxamide. Phosphoribosyl-AMP + H2O <=> 5-(5-Phospho-D-ribosylaminoformimino)-1-(5-phosphoribosyl)-imidazole-4-carboxamide (R04037, EC 3.5.4.19). Catalysed by phosphoribosyl-AMP cyclohydrolase: hisI (EOK75_13925).
Step 4: 5-(5-Phospho-D-ribosylaminoformimino)-1-(5-phosphoribosyl)-imidazole-4-carboxamide <=> N-(5'-Phospho-D-1'-ribulosylformimino)-5-amino-1-(5''-phospho-D-ribosyl)-4-imidazolecarboxamide (R04640, EC 5.3.1.16). Catalysed by phosphoribosylformimino-5-aminoimidazole carboxamide ribotide isomerase: hisA (EOK75_15590).
Step 5: N-(5'-Phospho-D-1'-ribulosylformimino)-5-amino-1-(5''-phospho-D-ribosyl)-4-imidazolecarboxamide <=> D-erythro-1-(Imidazol-4-yl)glycerol 3-phosphate. N-(5'-Phospho-D-1'-ribulosylformimino)-5-amino-1-(5''-phospho-D-ribosyl)-4-imidazolecarboxamide + L-Glutamine <=> D-erythro-1-(Imidazol-4-yl)glycerol 3-phosphate + 1-(5'-Phosphoribosyl)-5-amino-4-imidazolecarboxamide + L-Glutamate (R04558, EC 4.3.2.10). Catalysed by imidazole glycerol-phosphate synthase subunit HisF: hisF (EOK75_15585); imidazole glycerol-phosphate synthase subunit HisH: hisH (EOK75_15600).
Step 6: D-erythro-1-(Imidazol-4-yl)glycerol 3-phosphate <=> 3-(Imidazol-4-yl)-2-oxopropyl phosphate. D-erythro-1-(Imidazol-4-yl)glycerol 3-phosphate <=> 3-(Imidazol-4-yl)-2-oxopropyl phosphate + H2O (R03457, EC 4.2.1.19). Catalysed by imidazoleglycerol-phosphate dehydratase: hisB (EOK75_15605).
Step 7: 3-(Imidazol-4-yl)-2-oxopropyl phosphate <=> L-Histidinol phosphate. L-Histidinol phosphate + 2-Oxoglutarate <=> 3-(Imidazol-4-yl)-2-oxopropyl phosphate + L-Glutamate (R03243, EC 2.6.1.9). Catalysed by histidinol-phosphate aminotransferase: EOK75_11885, EOK75_14160.
Step 8: L-Histidinol phosphate <=> L-Histidinol. Reaction R03013. No gene is listed for this step.
Step 9: L-Histidinol <=> L-Histidinal. L-Histidinol + NAD+ <=> L-Histidinal + NADH + H+ (R03012, EC 1.1.1.23). Catalysed by histidinol dehydrogenase: hisD (EOK75_15880).
Step 10: L-Histidinal <=> L-Histidine. L-Histidinal + H2O + NAD+ <=> L-Histidine + NADH + H+ (R01163, EC 1.1.1.23). Catalysed by histidinol dehydrogenase: hisD.

## KDO2-lipid A biosynthesis, Raetz pathway, LpxL-LpxM type (module M00060, partly present)
Step 1: UDP-N-acetyl-alpha-D-glucosamine <=> UDP-3-O-(3-hydroxytetradecanoyl)-N-acetylglucosamine. (3R)-3-Hydroxytetradecanoyl-[acyl-carrier protein] + UDP-N-acetyl-alpha-D-glucosamine <=> Acyl-carrier protein + UDP-3-O-(3-hydroxytetradecanoyl)-N-acetylglucosamine (R04567, EC 2.3.1.129). Catalysed by UDP-N-acetylglucosamine acyltransferase: lpxA (EOK75_13970).
Step 2: UDP-3-O-(3-hydroxytetradecanoyl)-N-acetylglucosamine <=> UDP-3-O-(3-hydroxytetradecanoyl)-D-glucosamine. UDP-3-O-(3-hydroxytetradecanoyl)-N-acetylglucosamine + H2O <=> UDP-3-O-(3-hydroxytetradecanoyl)-D-glucosamine + Acetate (R04587, EC 3.5.1.108). Catalysed by UDP-3-O-[3-hydroxymyristoyl] N-acetylglucosamine deacetylase: EOK75_04485.
Step 3: UDP-3-O-(3-hydroxytetradecanoyl)-D-glucosamine <=> UDP-2,3-bis(3-hydroxytetradecanoyl)glucosamine. UDP-3-O-(3-hydroxytetradecanoyl)-D-glucosamine + (3R)-3-Hydroxytetradecanoyl-[acyl-carrier protein] <=> UDP-2,3-bis(3-hydroxytetradecanoyl)glucosamine + Acyl-carrier protein (R04550, EC 2.3.1.191). Catalysed by UDP-3-O-[3-hydroxymyristoyl] glucosamine N-acyltransferase: EOK75_14970.
Step 4: UDP-2,3-bis(3-hydroxytetradecanoyl)glucosamine <=> Lipid X. UDP-2,3-bis(3-hydroxytetradecanoyl)glucosamine + H2O <=> UMP + Lipid X (R04549, EC 3.6.1.54). Catalysed by UDP-2,3-diacylglucosamine hydrolase: EOK75_13965.
Step 5: UDP-2,3-bis(3-hydroxytetradecanoyl)glucosamine + Lipid X <=> Lipid A disaccharide. UDP-2,3-bis(3-hydroxytetradecanoyl)glucosamine + Lipid X <=> UDP + Lipid A disaccharide (R04606, EC 2.4.1.182). Catalysed by lipid-A-disaccharide synthase: lpxB (EOK75_13960).
Step 6: Lipid A disaccharide <=> 2,3,2'3'-Tetrakis(3-hydroxytetradecanoyl)-D-glucosaminyl-1,6-beta-D-glucosamine 1,4'-bisphosphate. ATP + Lipid A disaccharide <=> ADP + 2,3,2'3'-Tetrakis(3-hydroxytetradecanoyl)-D-glucosaminyl-1,6-beta-D-glucosamine 1,4'-bisphosphate (R04657, EC 2.7.1.130). Catalysed by tetraacyldisaccharide 4'-kinase: EOK75_07735.
Step 7: 2,3,2'3'-Tetrakis(3-hydroxytetradecanoyl)-D-glucosaminyl-1,6-beta-D-glucosamine 1,4'-bisphosphate <=> 3-Deoxy-D-manno-octulosonyl-lipid IV(A). 2,3,2'3'-Tetrakis(3-hydroxytetradecanoyl)-D-glucosaminyl-1,6-beta-D-glucosamine 1,4'-bisphosphate + CMP-3-deoxy-D-manno-octulosonate <=> 3-Deoxy-D-manno-octulosonyl-lipid IV(A) + CMP (R04658, EC 2.4.99.12). Catalysed by 3-deoxy-D-manno-octulosonic-acid transferase: EOK75_02955, EOK75_02960, EOK75_07740.
Step 8: 3-Deoxy-D-manno-octulosonyl-lipid IV(A) <=> KDO2-lipid IVA. 3-Deoxy-D-manno-octulosonyl-lipid IV(A) + CMP-3-deoxy-D-manno-octulosonate <=> KDO2-lipid IVA + CMP (R05074, EC 2.4.99.13). Catalysed by 3-deoxy-D-manno-octulosonic-acid transferase: EOK75_02955, EOK75_02960, EOK75_07740.
Step 9: KDO2-lipid IVA <=> Lauroyl-KDO2-lipid IV(A). Dodecanoyl-[acyl-carrier protein] + KDO2-lipid IVA <=> Lauroyl-KDO2-lipid IV(A) + Acyl-carrier protein (R05146, EC 2.3.1.241). Catalysed by Kdo2-lipid IVA lauroyltransferase/acyltransferase: EOK75_00805.
Step 10: Lauroyl-KDO2-lipid IV(A) <=> KDO2-lipid A. Reaction R05075. No gene is listed for this step.

## Heme biosynthesis, plants and bacteria, glutamate => heme (module M00121, partly present)
Step 1: L-Glutamate <=> L-Glutamyl-tRNA(Glu). tRNA(Glu) + L-Glutamate + ATP <=> L-Glutamyl-tRNA(Glu) + Diphosphate + AMP (R05578, EC 6.1.1.17). Catalysed by glutamyl-tRNA synthetase: EOK75_03795, EOK75_12625.
Step 2: L-Glutamyl-tRNA(Glu) <=> (S)-4-Amino-5-oxopentanoate. Reaction R04109. No gene is listed for this step.
Step 3: (S)-4-Amino-5-oxopentanoate <=> 5-Aminolevulinate. Reaction R02272. No gene is listed for this step.
Step 4: 5-Aminolevulinate <=> Porphobilinogen. 2 5-Aminolevulinate <=> Porphobilinogen + 2 H2O (R00036, EC 4.2.1.24). Catalysed by porphobilinogen synthase: hemB (EOK75_03245).
Step 5: Porphobilinogen <=> Hydroxymethylbilane. 4 Porphobilinogen + H2O <=> Hydroxymethylbilane + 4 Ammonia (R00084, EC 2.5.1.61). Catalysed by hydroxymethylbilane synthase: hemC (EOK75_17580).
Step 6: Hydroxymethylbilane <=> Uroporphyrinogen III. Hydroxymethylbilane <=> Uroporphyrinogen III + H2O (R03165, EC 4.2.1.75). Catalysed by uroporphyrinogen-III synthase: EOK75_08910.
Step 7: Uroporphyrinogen III <=> Coproporphyrinogen III. Uroporphyrinogen III <=> Coproporphyrinogen III + 4 CO2 (R03197, EC 4.1.1.37). Catalysed by uroporphyrinogen decarboxylase: EOK75_17585.
Step 8: Coproporphyrinogen III <=> Protoporphyrinogen IX. Coproporphyrinogen III + Oxygen <=> Protoporphyrinogen IX + 2 CO2 + 2 H2O (R03220, EC 1.3.3.3). Catalysed by coproporphyrinogen III oxidase: hemF (EOK75_03410). Alternatively: Coproporphyrinogen III + 2 S-Adenosyl-L-methionine <=> Protoporphyrinogen IX + 2 CO2 + 2 L-Methionine + 2 5'-Deoxyadenosine (R06895, EC 1.3.98.3). Catalysed by oxygen-independent coproporphyrinogen III oxidase: hemN (EOK75_11170).
Step 9: Protoporphyrinogen IX <=> Protoporphyrin. Protoporphyrinogen IX + 3 Acceptor <=> Protoporphyrin + 3 Reduced acceptor (R12605, EC 1.3.99.-). Catalysed by protoporphyrinogen IX oxidase: hemJ (EOK75_08575).
Step 10: Protoporphyrin <=> Heme. Protoporphyrin + Fe2+ <=> Heme + 2 H+ (R00310, EC 4.98.1.1). Catalysed by protoporphyrin/coproporphyrin ferrochelatase: EOK75_07510.

## Photorespiration (module M00532, partly present)
Step 1: D-Ribulose 1,5-bisphosphate <=> 2-Phosphoglycolate + 3-Phospho-D-glycerate. Reaction R03140. No gene is listed for this step.
Step 2: 2-Phosphoglycolate <=> Glycolate. 2-Phosphoglycolate + H2O <=> Glycolate + Orthophosphate (R01334, EC 3.1.3.18). Catalysed by phosphoglycolate phosphatase: EOK75_03265, EOK75_11865, gph (EOK75_15535).
Step 3: Glycolate + Oxygen <=> Glyoxylate + Hydrogen peroxide (R00475, EC 1.1.3.15). Catalysed by glycolate dehydrogenase FAD-linked subunit: EOK75_04855; glycolate dehydrogenase FAD-binding subunit: glcE (EOK75_04850); glycolate dehydrogenase iron-sulfur subunit: glcF (EOK75_04845).
Step 4: Hydrogen peroxide => Oxygen. 2 Hydrogen peroxide <=> Oxygen + 2 H2O (R00009, EC 1.11.1.6). Catalysed by catalase: EOK75_02255.
Step 5: From the product of step 3: Glyoxylate + L-Glutamate <=> 2-Oxoglutarate + Glycine. Glycine + 2-Oxoglutarate <=> Glyoxylate + L-Glutamate (R00372, EC 2.6.1.44). Catalysed by alanine-glyoxylate transaminase / serine-glyoxylate transaminase / serine-pyruvate transaminase: EOK75_03360, EOK75_08145.
- Alternative to step 5: Glyoxylate <=> Glycine. L-Alanine + Glyoxylate <=> Pyruvate + Glycine (R00369, EC 2.6.1.44). Catalysed by alanine-glyoxylate transaminase / serine-glyoxylate transaminase / serine-pyruvate transaminase: EOK75_03360, EOK75_08145.
Step 6: Glycine <=> L-Serine. Reaction R00945 (EOK75_19940), as in step 1 of module M00140.
Step 7: L-Serine + Glyoxylate <=> Hydroxypyruvate + Glycine (R00588, EC 2.6.1.45). Catalysed by alanine-glyoxylate transaminase / serine-glyoxylate transaminase / serine-pyruvate transaminase: EOK75_03360, EOK75_08145.
Step 8: Hydroxypyruvate <=> D-Glycerate. D-Glycerate + NAD+ <=> Hydroxypyruvate + NADH + H+ (R01388, EC 1.1.1.26, 1.1.1.81). Catalysed by glyoxylate reductase: EOK75_04815; glyoxylate/hydroxypyruvate reductase: EOK75_02380, EOK75_04805. Alternatively: D-Glycerate + NADP+ <=> Hydroxypyruvate + NADPH + H+ (R01392, EC 1.1.1.79, 1.1.1.81). Catalysed by glyoxylate/hydroxypyruvate reductase: EOK75_02380, EOK75_04805.
Step 9: D-Glycerate <=> 3-Phospho-D-glycerate. Reaction R01514. No gene is listed for this step.
Step 10: From the product of step 7: Glycine <=> Ammonia. Reaction R01221 (gcvP, lpdA, EOK75_18925, gcvT, gcvH), as in step 4 of module M00621.

## Riboflavin biosynthesis, plants and bacteria, GTP => riboflavin/FMN/FAD (module M00125, partly present)
Step 1: GTP <=> 2,5-Diamino-6-(5-phospho-D-ribosylamino)pyrimidin-4(3H)-one. GTP + 4 H2O <=> Formate + 2,5-Diamino-6-(5-phospho-D-ribosylamino)pyrimidin-4(3H)-one + 2 Orthophosphate (R00425, EC 3.5.4.25). Catalysed by GTP cyclohydrolase II: ribA (EOK75_07980); 3,4-dihydroxy 2-butanone 4-phosphate synthase / GTP cyclohydrolase II: ribB (EOK75_19775).
Step 2: 2,5-Diamino-6-(5-phospho-D-ribosylamino)pyrimidin-4(3H)-one <=> 5-Amino-6-(5'-phosphoribosylamino)uracil. 2,5-Diamino-6-(5-phospho-D-ribosylamino)pyrimidin-4(3H)-one + H2O <=> 5-Amino-6-(5'-phosphoribosylamino)uracil + Ammonia (R03459, EC 3.5.4.26). Catalysed by diaminohydroxyphosphoribosylaminopyrimidine deaminase / 5-amino-6-(5-phosphoribosylamino)uracil reductase: ribD (EOK75_14675).
Step 3: 5-Amino-6-(5'-phosphoribosylamino)uracil <=> 5-Amino-6-(5'-phospho-D-ribitylamino)uracil. 5-Amino-6-(5'-phospho-D-ribitylamino)uracil + NADP+ <=> 5-Amino-6-(5'-phosphoribosylamino)uracil + NADPH + H+ (R03458, EC 1.1.1.193). Catalysed by diaminohydroxyphosphoribosylaminopyrimidine deaminase / 5-amino-6-(5-phosphoribosylamino)uracil reductase: ribD.
Step 4: 5-Amino-6-(5'-phospho-D-ribitylamino)uracil <=> 5-Amino-6-(1-D-ribitylamino)uracil. Reaction R07280. No gene is listed for this step.
Step 5: New starting compound: D-Ribulose 5-phosphate <=> L-3,4-Dihydroxybutan-2-one 4-phosphate. D-Ribulose 5-phosphate <=> L-3,4-Dihydroxybutan-2-one 4-phosphate + Formate (R07281, EC 4.1.99.12). Catalysed by 3,4-dihydroxy 2-butanone 4-phosphate synthase / GTP cyclohydrolase II: ribB.
Step 6: 5-Amino-6-(1-D-ribitylamino)uracil + L-3,4-Dihydroxybutan-2-one 4-phosphate <=> 6,7-Dimethyl-8-(D-ribityl)lumazine. 5-Amino-6-(1-D-ribitylamino)uracil + L-3,4-Dihydroxybutan-2-one 4-phosphate <=> 6,7-Dimethyl-8-(D-ribityl)lumazine + 2 H2O + Orthophosphate (R04457, EC 2.5.1.78). Catalysed by 6,7-dimethyl-8-ribityllumazine synthase: EOK75_07840, EOK75_19780.
Step 7: 6,7-Dimethyl-8-(D-ribityl)lumazine <=> Riboflavin. 2 6,7-Dimethyl-8-(D-ribityl)lumazine <=> Riboflavin + 5-Amino-6-(1-D-ribitylamino)uracil (R00066, EC 2.5.1.9). Catalysed by riboflavin synthase: EOK75_19770.
Step 8: Riboflavin <=> FMN. ATP + Riboflavin <=> ADP + FMN (R00549, EC 2.7.1.26). Catalysed by riboflavin kinase / FMN adenylyltransferase: EOK75_11990.
Step 9: FMN <=> FAD. ATP + FMN <=> Diphosphate + FAD (R00161, EC 2.7.7.2). Catalysed by riboflavin kinase / FMN adenylyltransferase: EOK75_11990.

## C5 isoprenoid biosynthesis, non-mevalonate pathway (module M00096, partly present)
Step 1: D-Glyceraldehyde 3-phosphate + Pyruvate <=> 1-Deoxy-D-xylulose 5-phosphate. Pyruvate + D-Glyceraldehyde 3-phosphate <=> 1-Deoxy-D-xylulose 5-phosphate + CO2 (R05636, EC 2.2.1.7). Catalysed by 1-deoxy-D-xylulose-5-phosphate synthase: dxs (EOK75_07645).
Step 2: 1-Deoxy-D-xylulose 5-phosphate <=> 2-C-Methyl-D-erythritol 4-phosphate. 2-C-Methyl-D-erythritol 4-phosphate + NADP+ <=> 1-Deoxy-D-xylulose 5-phosphate + NADPH + H+ (R05688, EC 1.1.1.267). Catalysed by 1-deoxy-D-xylulose-5-phosphate reductoisomerase: EOK75_13995.
Step 3: 2-C-Methyl-D-erythritol 4-phosphate <=> 4-(Cytidine 5'-diphospho)-2-C-methyl-D-erythritol. 2-C-Methyl-D-erythritol 4-phosphate + CTP <=> 4-(Cytidine 5'-diphospho)-2-C-methyl-D-erythritol + Diphosphate (R05633, EC 2.7.7.60). Catalysed by 2-C-methyl-D-erythritol 4-phosphate cytidylyltransferase: EOK75_08715.
Step 4: 4-(Cytidine 5'-diphospho)-2-C-methyl-D-erythritol <=> 2-Phospho-4-(cytidine 5'-diphospho)-2-C-methyl-D-erythritol. 4-(Cytidine 5'-diphospho)-2-C-methyl-D-erythritol + ATP <=> 2-Phospho-4-(cytidine 5'-diphospho)-2-C-methyl-D-erythritol + ADP (R05634, EC 2.7.1.148). Catalysed by 4-diphosphocytidyl-2-C-methyl-D-erythritol kinase: EOK75_11275.
Step 5: 2-Phospho-4-(cytidine 5'-diphospho)-2-C-methyl-D-erythritol <=> 2-C-Methyl-D-erythritol 2,4-cyclodiphosphate. Reaction R05637. No gene is listed for this step.
Step 6: 2-C-Methyl-D-erythritol 2,4-cyclodiphosphate <=> 1-Hydroxy-2-methyl-2-butenyl 4-diphosphate. 2-C-Methyl-D-erythritol 2,4-cyclodiphosphate + 2 Reduced ferredoxin <=> 1-Hydroxy-2-methyl-2-butenyl 4-diphosphate + H2O + 2 Oxidized ferredoxin (R08689, EC 1.17.7.1). Catalysed by (E)-4-hydroxy-3-methylbut-2-enyl-diphosphate synthase: ispG (EOK75_13205). Alternatively: 1-Hydroxy-2-methyl-2-butenyl 4-diphosphate + H2O + Oxidized flavodoxin <=> 2-C-Methyl-D-erythritol 2,4-cyclodiphosphate + Reduced flavodoxin (R10859, EC 1.17.7.3). Catalysed by (E)-4-hydroxy-3-methylbut-2-enyl-diphosphate synthase: ispG.
Step 7: 1-Hydroxy-2-methyl-2-butenyl 4-diphosphate <=> Isopentenyl diphosphate. 1-Hydroxy-2-methyl-2-butenyl 4-diphosphate + 2 Reduced ferredoxin + 2 H+ <=> Isopentenyl diphosphate + 2 Oxidized ferredoxin + H2O (R05884, EC 1.17.7.4). Catalysed by 4-hydroxy-3-methylbut-2-en-1-yl diphosphate reductase: ispH (EOK75_15280).
Step 8: Isopentenyl diphosphate <=> Dimethylallyl diphosphate (R01123, EC 5.3.3.2). Catalysed by isopentenyl-diphosphate Delta-isomerase: EOK75_03405.

## Pimeloyl-ACP biosynthesis, BioC-BioH pathway, malonyl-ACP => pimeloyl-ACP (module M00572, partly present)
Step 1: Malonyl-[acyl-carrier protein] <=> Malonyl-[acp] methyl ester. Reaction R09543. No gene is listed for this step.
Step 2: Malonyl-[acp] methyl ester <=> 3-Ketoglutaryl-[acp] methyl ester. Malonyl-[acp] methyl ester + Malonyl-[acyl-carrier protein] <=> 3-Ketoglutaryl-[acp] methyl ester + CO2 + Acyl-carrier protein (R10115, EC 2.3.1.179, 2.3.1.41). Catalysed by 3-oxoacyl-[acyl-carrier-protein] synthase I: fabB; 3-oxoacyl-[acyl-carrier-protein] synthase II: fabF.
Step 3: 3-Ketoglutaryl-[acp] methyl ester <=> 3-Hydroxyglutaryl-[acp] methyl ester. 3-Ketoglutaryl-[acp] methyl ester + NADPH + H+ <=> 3-Hydroxyglutaryl-[acp] methyl ester + NADP+ (R10116, EC 1.1.1.100). Catalysed by 3-oxoacyl-[acyl-carrier protein] reductase: fabG, EOK75_03475, EOK75_06125, EOK75_06285, EOK75_08720, EOK75_09070, EOK75_16235.
Step 4: 3-Hydroxyglutaryl-[acp] methyl ester <=> Enoylglutaryl-[acp] methyl ester. 3-Hydroxyglutaryl-[acp] methyl ester <=> Enoylglutaryl-[acp] methyl ester + H2O (R10117, EC 4.2.1.59). Catalysed by 3-hydroxyacyl-[acyl-carrier-protein] dehydratase: fabZ.
Step 5: Enoylglutaryl-[acp] methyl ester <=> Glutaryl-[acp] methyl ester. Enoylglutaryl-[acp] methyl ester + NADPH + H+ <=> Glutaryl-[acp] methyl ester + NADP+ (R10118, EC 1.3.1.10). Catalysed by enoyl-[acyl-carrier protein] reductase I: fabI, EOK75_09500.
Step 6: Glutaryl-[acp] methyl ester <=> 3-Ketopimeloyl-[acp] methyl ester. Glutaryl-[acp] methyl ester + Malonyl-[acyl-carrier protein] <=> 3-Ketopimeloyl-[acp] methyl ester + CO2 + Acyl-carrier protein (R10119, EC 2.3.1.179, 2.3.1.41). Catalysed by 3-oxoacyl-[acyl-carrier-protein] synthase I: fabB; 3-oxoacyl-[acyl-carrier-protein] synthase II: fabF.
Step 7: 3-Ketopimeloyl-[acp] methyl ester <=> 3-Hydroxypimeloyl-[acp] methyl ester. 3-Ketopimeloyl-[acp] methyl ester + NADPH + H+ <=> 3-Hydroxypimeloyl-[acp] methyl ester + NADP+ (R10120, EC 1.1.1.100). Catalysed by 3-oxoacyl-[acyl-carrier protein] reductase: fabG, EOK75_03475, EOK75_06125, EOK75_06285, EOK75_08720, EOK75_09070, EOK75_16235.
Step 8: 3-Hydroxypimeloyl-[acp] methyl ester <=> Enoylpimeloyl-[acp] methyl ester. 3-Hydroxypimeloyl-[acp] methyl ester <=> Enoylpimeloyl-[acp] methyl ester + H2O (R10121, EC 4.2.1.59). Catalysed by 3-hydroxyacyl-[acyl-carrier-protein] dehydratase: fabZ.
Step 9: Enoylpimeloyl-[acp] methyl ester <=> Pimeloyl-[acyl-carrier protein] methyl ester. Enoylpimeloyl-[acp] methyl ester + NADPH + H+ <=> Pimeloyl-[acyl-carrier protein] methyl ester + NADP+ (R10122, EC 1.3.1.10). Catalysed by enoyl-[acyl-carrier protein] reductase I: fabI, EOK75_09500.
Step 10: Pimeloyl-[acyl-carrier protein] methyl ester <=> Pimeloyl-[acyl-carrier protein]. Reaction R09725. No gene is listed for this step.

## Lysine degradation, bacteria, L-lysine => glutarate => succinate/acetyl-CoA (module M00957, partly present)
Step 1: L-Lysine <=> 5-Aminopentanamide. L-Lysine + Oxygen <=> 5-Aminopentanamide + CO2 + H2O (R00449, EC 1.13.12.2). Catalysed by lysine 2-monooxygenase: EOK75_04320.
Step 2: 5-Aminopentanamide <=> 5-Aminopentanoate. 5-Aminopentanamide + H2O <=> 5-Aminopentanoate + Ammonia (R02273, EC 3.5.1.30). Catalysed by 5-aminopentanamidase: EOK75_04315.
Step 3: 5-Aminopentanoate <=> 5-Oxopentanoate. Reaction R02274. No gene is listed for this step.
Step 4: 5-Oxopentanoate <=> Glutarate. 5-Oxopentanoate + NAD+ + H2O <=> Glutarate + NADH + H+ (R02401, EC 1.2.1.20). Catalysed by succinate-semialdehyde dehydrogenase / glutarate-semialdehyde dehydrogenase: EOK75_11635, EOK75_15950.
Step 5: Glutarate + 2-Oxoglutarate <=> (S)-2-Hydroxyglutarate + Succinate. Reaction R12216. No gene is listed for this step.
Step 6: (S)-2-Hydroxyglutarate <=> 2-Oxoglutarate. Reaction R12217. No gene is listed for this step.
Step 7: From the product of step 4: Glutarate <=> Glutaryl-CoA. Glutarate + Succinyl-CoA <=> Glutaryl-CoA + Succinate (R13035, EC 2.8.3.-). Catalysed by glutaryl-CoA transferase: EOK75_07910.
Step 8: Glutaryl-CoA <=> Crotonoyl-CoA. Glutaryl-CoA + Electron-transferring flavoprotein <=> Crotonoyl-CoA + Reduced electron-transferring flavoprotein + CO2 (R02488, EC 1.3.8.6). Catalysed by glutaryl-CoA dehydrogenase: EOK75_13810.
Step 9: Crotonoyl-CoA <=> (S)-3-Hydroxybutanoyl-CoA. Reaction R03026 (EOK75_05820, EOK75_15510), as in step 26 of module M00087.
Step 10: (S)-3-Hydroxybutanoyl-CoA <=> Acetoacetyl-CoA. Reaction R01975 (EOK75_15510, EOK75_00165, EOK75_12330), as in step 27 of module M00087.
Step 11: Acetoacetyl-CoA <=> Acetyl-CoA. Reaction R00238 (EOK75_07855, EOK75_08220, EOK75_11245, EOK75_15505), as in step 1 of module M00373.

## Methionine biosynthesis, aspartate => homoserine => methionine (module M00017, partly present)
Step 1: L-Aspartate <=> 4-Phospho-L-aspartate. Reaction R00480 (EOK75_18135), as in step 1 of module M00016.
Step 2: 4-Phospho-L-aspartate <=> L-Aspartate 4-semialdehyde. Reaction R02291 (EOK75_10865), as in step 2 of module M00016.
Step 3: L-Aspartate 4-semialdehyde <=> L-Homoserine. L-Homoserine + NAD+ <=> L-Aspartate 4-semialdehyde + NADH + H+ (R01773, EC 1.1.1.3). Catalysed by homoserine dehydrogenase: EOK75_12450. Alternatively: L-Homoserine + NADP+ <=> L-Aspartate 4-semialdehyde + NADPH + H+ (R01775, EC 1.1.1.3). Catalysed by homoserine dehydrogenase: EOK75_12450.
Step 4: L-Homoserine <=> O-Succinyl-L-homoserine. Succinyl-CoA + L-Homoserine <=> CoA + O-Succinyl-L-homoserine (R01777, EC 2.3.1.46). Catalysed by homoserine O-succinyltransferase/O-acetyltransferase: EOK75_15340.
Step 5: O-Succinyl-L-homoserine <=> L-Cystathionine. Reaction R03260. No gene is listed for this step.
Step 6: From the product of step 3: L-Homoserine <=> O-Phospho-L-homoserine. Reaction R01771. No gene is listed for this step.
Step 7: O-Phospho-L-homoserine <=> L-Cystathionine. Reaction R13363. No gene is listed for this step.
Step 8: L-Cystathionine <=> L-Homocysteine. L-Cystathionine + H2O <=> L-Homocysteine + Ammonia + Pyruvate (R01286, EC 4.4.1.13). Catalysed by cysteine-S-conjugate beta-lyase: EOK75_17685.
Step 9: L-Homocysteine <=> L-Methionine. 5-Methyltetrahydrofolate + L-Homocysteine <=> Tetrahydrofolate + L-Methionine (R00946, EC 2.1.1.13). Catalysed by 5-methyltetrahydrofolate--homocysteine methyltransferase: metH (EOK75_09980), EOK75_09985, bmt (EOK75_13725), EOK75_15315.

## De novo pyrimidine biosynthesis, glutamine (+ PRPP) => UMP (module M00051, partly present)
Step 1: L-Glutamine <=> Carbamoyl phosphate. 2 ATP + L-Glutamine + HCO3- + H2O <=> 2 ADP + Orthophosphate + L-Glutamate + Carbamoyl phosphate (R00575, EC 6.3.5.5). Catalysed by carbamoyl-phosphate synthase large subunit: carB (EOK75_16900); carbamoyl-phosphate synthase small subunit: carA (EOK75_14390).
Step 2: Carbamoyl phosphate <=> N-Carbamoyl-L-aspartate. Carbamoyl phosphate + L-Aspartate <=> Orthophosphate + N-Carbamoyl-L-aspartate (R01397, EC 2.1.3.2). Catalysed by aspartate carbamoyltransferase catalytic subunit: EOK75_11665.
Step 3: N-Carbamoyl-L-aspartate <=> (S)-Dihydroorotate. (S)-Dihydroorotate + H2O <=> N-Carbamoyl-L-aspartate (R01993, EC 3.5.2.3). Catalysed by dihydroorotase: EOK75_11675, pyrC (EOK75_13785).
Step 4: (S)-Dihydroorotate <=> Orotate. (S)-Dihydroorotate + Quinone <=> Orotate + Hydroquinone (R01868, EC 1.3.5.2). Catalysed by dihydroorotate dehydrogenase: EOK75_09480.
Step 5: Orotate + 5-Phospho-alpha-D-ribose 1-diphosphate <=> Orotidine 5'-phosphate. Orotidine 5'-phosphate + Diphosphate <=> Orotate + 5-Phospho-alpha-D-ribose 1-diphosphate (R01870, EC 2.4.2.10). Catalysed by orotate phosphoribosyltransferase: EOK75_13780.
Step 6: Orotidine 5'-phosphate <=> UMP. Orotidine 5'-phosphate <=> UMP + CO2 (R00965, EC 4.1.1.23). Catalysed by orotidine-5'-phosphate decarboxylase: pyrF (EOK75_10770).

## Ubiquinone biosynthesis, prokaryotes, chorismate (+ polyprenyl-PP) => ubiquinol (module M00117, partly present)
Step 1: Chorismate <=> 4-Hydroxybenzoate. Reaction R01302. No gene is listed for this step.
Step 2: 4-Hydroxybenzoate + all-trans-Polyprenyl diphosphate <=> 4-Hydroxy-3-polyprenylbenzoate. all-trans-Polyprenyl diphosphate + 4-Hydroxybenzoate <=> 4-Hydroxy-3-polyprenylbenzoate + Diphosphate (R05000, EC 2.5.1.39). Catalysed by 4-hydroxybenzoate polyprenyltransferase: EOK75_11760.
Step 3: 4-Hydroxy-3-polyprenylbenzoate <=> 2-Polyprenylphenol. Reaction R04985. No gene is listed for this step.
Step 4: 2-Polyprenylphenol <=> 2-Polyprenyl-6-hydroxyphenol. Reaction R08768. No gene is listed for this step.
Step 5: 2-Polyprenyl-6-hydroxyphenol <=> 2-Polyprenyl-6-methoxyphenol. 2-Polyprenyl-6-hydroxyphenol + S-Adenosyl-L-methionine <=> 2-Polyprenyl-6-methoxyphenol + S-Adenosyl-L-homocysteine (R08769, EC 2.1.1.222). Catalysed by 2-polyprenyl-6-hydroxyphenyl methylase / 3-demethylubiquinone-9 3-methyltransferase: ubiG (EOK75_05620).
Step 6: 2-Polyprenyl-6-methoxyphenol <=> 2-Methoxy-6-all-trans-polyprenyl-1,4-benzoquinol. 2-Polyprenyl-6-methoxyphenol + Oxygen <=> 2-Methoxy-6-all-trans-polyprenyl-1,4-benzoquinol + H2O (R12658, EC 1.14.13.-). Catalysed by 2-octaprenyl-6-methoxyphenol hydroxylase: EOK75_08500, EOK75_14410.
Step 7: 2-Methoxy-6-all-trans-polyprenyl-1,4-benzoquinol <=> 5-Methoxy-2-methyl-3-(all-trans-polyprenyl)benzene-1,4-diol. S-Adenosyl-L-methionine + 2-Methoxy-6-all-trans-polyprenyl-1,4-benzoquinol <=> S-Adenosyl-L-homocysteine + 5-Methoxy-2-methyl-3-(all-trans-polyprenyl)benzene-1,4-diol (R09737, EC 2.1.1.201). Catalysed by demethylmenaquinone methyltransferase / 2-methoxy-6-polyprenyl-1,4-benzoquinol methylase: ubiE (EOK75_05810).
Step 8: 5-Methoxy-2-methyl-3-(all-trans-polyprenyl)benzene-1,4-diol <=> 3-Demethylubiquinol. Reaction R12067. No gene is listed for this step.
Step 9: 3-Demethylubiquinol <=> Ubiquinol. S-Adenosyl-L-methionine + 3-Demethylubiquinol <=> S-Adenosyl-L-homocysteine + Ubiquinol (R12657, EC 2.1.1.64). Catalysed by 2-polyprenyl-6-hydroxyphenyl methylase / 3-demethylubiquinone-9 3-methyltransferase: ubiG.

## Pyridoxal phosphate biosynthesis, erythrose-4P => pyridoxal-P (module M00124, partly present)
Step 1: D-Erythrose 4-phosphate <=> 4-Phospho-D-erythronate. Reaction R01825. No gene is listed for this step.
Step 2: 4-Phospho-D-erythronate <=> 2-Oxo-3-hydroxy-4-phosphobutanoate. Reaction R04210. No gene is listed for this step.
Step 3: 2-Oxo-3-hydroxy-4-phosphobutanoate <=> O-Phospho-4-hydroxy-L-threonine. O-Phospho-4-hydroxy-L-threonine + 2-Oxoglutarate <=> 2-Oxo-3-hydroxy-4-phosphobutanoate + L-Glutamate (R05085, EC 2.6.1.52). Catalysed by phosphoserine aminotransferase: EOK75_18255.
Step 4: O-Phospho-4-hydroxy-L-threonine <=> 2-Amino-3-oxo-4-phosphonooxybutyrate. O-Phospho-4-hydroxy-L-threonine + NAD+ <=> 2-Amino-3-oxo-4-phosphonooxybutyrate + NADH + H+ (R05681, EC 1.1.1.262). Catalysed by 4-hydroxythreonine-4-phosphate dehydrogenase: pdxA (EOK75_12885).
Step 5: 2-Amino-3-oxo-4-phosphonooxybutyrate <=> 3-Amino-2-oxopropyl phosphate. 2-Amino-3-oxo-4-phosphonooxybutyrate <=> 3-Amino-2-oxopropyl phosphate + CO2 (R07406, EC 1.1.1.262). Catalysed by 4-hydroxythreonine-4-phosphate dehydrogenase: pdxA.
Step 6: 3-Amino-2-oxopropyl phosphate <=> Pyridoxine phosphate. 3-Amino-2-oxopropyl phosphate + 1-Deoxy-D-xylulose 5-phosphate <=> Pyridoxine phosphate + Orthophosphate + 2 H2O (R05838, EC 2.6.99.2). Catalysed by pyridoxine 5-phosphate synthase: EOK75_15245.
Step 7: Pyridoxine phosphate <=> Pyridoxal phosphate. Pyridoxine phosphate + Oxygen <=> Hydrogen peroxide + Pyridoxal phosphate (R00278, EC 1.4.3.5). Catalysed by pyridoxamine 5'-phosphate oxidase: pdxH (EOK75_03720).

## Betaine degradation, bacteria, betaine => pyruvate (module M00975, partly present)
Step 1: Betaine <=> N,N-Dimethylglycine. Reaction R13016. No gene is listed for this step.
Step 2: N,N-Dimethylglycine <=> Sarcosine. N,N-Dimethylglycine + Tetrahydrofolate + Electron-transferring flavoprotein <=> Sarcosine + 5,10-Methylenetetrahydrofolate + Reduced electron-transferring flavoprotein (R01565, EC 1.5.8.4). Catalysed by dimethylglycine dehydrogenase: EOK75_17315.
Step 3: Sarcosine <=> Glycine. Sarcosine + H2O + Oxygen <=> Glycine + Formaldehyde + Hydrogen peroxide (R00610, EC 1.5.3.1). Catalysed by sarcosine oxidase, subunit alpha: EOK75_02575; sarcosine oxidase, subunit beta: EOK75_02560; sarcosine oxidase, subunit delta: EOK75_02570; sarcosine oxidase, subunit gamma: EOK75_02580. Alternatively: Sarcosine + Tetrahydrofolate + Oxygen <=> Glycine + 5,10-Methylenetetrahydrofolate + Hydrogen peroxide (R12967, EC 1.5.3.24). Catalysed by sarcosine oxidase, subunit alpha: EOK75_02575; sarcosine oxidase, subunit beta: EOK75_02560; sarcosine oxidase, subunit delta: EOK75_02570; sarcosine oxidase, subunit gamma: EOK75_02580.
Step 4: Glycine <=> L-Serine. Reaction R00945 (EOK75_19940), as in step 1 of module M00140.
Step 5: L-Serine <=> Pyruvate. L-Serine <=> Pyruvate + Ammonia (R00220, EC 4.3.1.17, 4.3.1.19). Catalysed by L-serine dehydratase: EOK75_04720; threonine dehydratase: ilvA (EOK75_08665), EOK75_17030.

## NAD biosynthesis, tryptophan => quinolinate => NAD (module M00912, partly present)
Step 1: L-Tryptophan <=> L-Formylkynurenine. L-Tryptophan + Oxygen <=> L-Formylkynurenine (R00678, EC 1.13.11.11). Catalysed by tryptophan 2,3-dioxygenase: kynA (EOK75_03330).
Step 2: L-Formylkynurenine <=> L-Kynurenine. L-Formylkynurenine + H2O <=> Formate + L-Kynurenine (R01959, EC 3.5.1.9). Catalysed by arylformamidase: EOK75_00120, EOK75_11640.
Step 3: L-Kynurenine <=> 3-Hydroxy-L-kynurenine. Reaction R01960. No gene is listed for this step.
Step 4: 3-Hydroxy-L-kynurenine <=> 3-Hydroxyanthranilate. 3-Hydroxy-L-kynurenine + H2O <=> 3-Hydroxyanthranilate + L-Alanine (R02668, EC 3.7.1.3). Catalysed by kynureninase: kynU (EOK75_03325).
Step 5: 3-Hydroxyanthranilate <=> 2-Amino-3-carboxymuconate semialdehyde. Reaction R02665. No gene is listed for this step.
Step 6: 2-Amino-3-carboxymuconate semialdehyde <=> Quinolinate. Quinolinate + H2O <=> 2-Amino-3-carboxymuconate semialdehyde (R04293). Non-enzymatic.
Step 7: Quinolinate <=> Nicotinate D-ribonucleotide. Reaction R03348. No gene is listed for this step.
Step 8: Nicotinate D-ribonucleotide <=> Deamino-NAD+. ATP + Nicotinate D-ribonucleotide <=> Diphosphate + Deamino-NAD+ (R03005, EC 2.7.7.18). Catalysed by nicotinate-nucleotide adenylyltransferase: EOK75_12390.
Step 9: Deamino-NAD+ <=> NAD+. ATP + Deamino-NAD+ + Ammonia <=> AMP + Diphosphate + NAD+ (R00189, EC 6.3.1.5). Catalysed by NAD+ synthase: EOK75_04765.

## Glucuronate degradation, glucuronate => pyruvate + glyceraldehyde-3P (module M00061, partly present)
Step 1: D-Glucuronate <=> D-Fructuronate. Reaction R01482. No gene is listed for this step.
Step 2: D-Fructuronate <=> D-Mannonate. D-Mannonate + NAD+ <=> D-Fructuronate + NADH + H+ (R02454, EC 1.1.1.57). Catalysed by fructuronate reductase: EOK75_19875.
Step 3: D-Mannonate <=> 2-Dehydro-3-deoxy-D-gluconate. D-Mannonate <=> 2-Dehydro-3-deoxy-D-gluconate + H2O (R05606, EC 4.2.1.8). Catalysed by mannonate dehydratase: uxuA (EOK75_19880).
Step 4: 2-Dehydro-3-deoxy-D-gluconate <=> 2-Dehydro-3-deoxy-6-phospho-D-gluconate. ATP + 2-Dehydro-3-deoxy-D-gluconate <=> ADP + 2-Dehydro-3-deoxy-6-phospho-D-gluconate (R01541, EC 2.7.1.45). Catalysed by 2-dehydro-3-deoxygluconokinase: EOK75_14340.
Step 5: 2-Dehydro-3-deoxy-6-phospho-D-gluconate <=> Pyruvate + D-Glyceraldehyde 3-phosphate. Reaction R05605 (eda), as in step 4 of module M00008.
